model_updatedBiggDatabase (BioSystemsUM/bit-analysis): Reactions with no subsystem (part 5 of 5)
Organism: an organism or community that the file does not name
655 reactions and 480 genes.

- his L c L-Histidine + trnahis c TRNA(His) + atp c ATP C10H12N5O13P3 → amp c AMP C10H12N5O7P + ppi c Diphosphate + histrna c L-Histidyl-tRNA(His) in the cytosol. atp c+his L c+trnahis c→amp c+histrna c+ppi c (EC 6.1.1.21), encoded by NP_217096.
- fum c Fumarate + asp L c L-Aspartate → h c H+ + succ c Succinate + iasp c Iminoaspartate in the cytosol. asp L c+fum c→h c+iasp c+succ c, encoded by NP_214762 or NP_216111 or NP_217835 or NP_216068.
- iasp c Iminoaspartate + dhap c Dihydroxyacetone phosphate → pi c Phosphate + 2 h2o c H2O H2O + quln c Quinolinate in the cytosol. dhap c+iasp c→2.0h2o c+pi c+quln c (EC 2.5.1.72), encoded by NP_216110.
- fum c Fumarate + h2o c H2O H2O ⇌ mal L c L-Malate in the cytosol. fum c+h2o c⇌mal L c (EC 4.2.1.2), encoded by NP_215614.
- prpp c 5-Phospho-alpha-D-ribose 1-diphosphate + h2o c H2O H2O + gln L c L-Glutamine → glu L c L-Glutamate + ppi c Diphosphate + pram c 5-Phospho-beta-D-ribosylamine in the cytosol. gln L c+h2o c+prpp c→glu L c+ppi c+pram c (EC 2.4.2.14), encoded by NP_215323.
- chor c Chorismate + gln L c L-Glutamine → 4adcho c 4-amino-4-deoxychorismate + glu L c L-Glutamate in the cytosol. chor c+gln L c→4adcho c+glu L c (EC 2.6.1.85), encoded by NP_215521 or NP_216125.
- prlp c 5-[(5-phospho-1-deoxyribulos-1-ylamino)methylideneamino]-1-(5-phosphoribosyl)imidazole-4-carboxamide + gln L c L-Glutamine → aicar c 5-Amino-1-(5-Phospho-D-ribosyl)imidazole-4-carboxamide + h c H+ + glu L c L-Glutamate + eig3p c D-erythro-1-(Imidazol-4-yl)glycerol 3-phosphate in the cytosol. gln L c+prlp c→aicar c+eig3p c+glu L c+h c, encoded by NP_216118 and NP_216121.
- eig3p c D-erythro-1-(Imidazol-4-yl)glycerol 3-phosphate → imacp c 3-(Imidazol-4-yl)-2-oxopropyl phosphate + h2o c H2O H2O in the cytosol. eig3p c→h2o c+imacp c (EC 4.2.1.19), encoded by NP_216117.
- atp c ATP C10H12N5O13P3 + h2o c H2O H2O + xmp c Xanthosine 5'-phosphate + gln L c L-Glutamine → amp c AMP C10H12N5O7P + 2 h c H+ + gmp c GMP C10H12N5O8P + glu L c L-Glutamate + ppi c Diphosphate in the cytosol. atp c+gln L c+h2o c+xmp c→amp c+glu L c+gmp c+2.0h c+ppi c (EC 6.3.5.2), encoded by NP_217913.
- cobya c Cobyrinate + 2 atp c ATP C10H12N5O13P3 + h2o c H2O H2O + 2 gln L c L-Glutamine → 2 adp c ADP C10H12N5O10P2 + h c H+ + co2dam c Cob(II)yrinate a,c diamide + 2 glu L c L-Glutamate + ppi c Diphosphate in the cytosol. 2.0atp c+2.0gln L c+h2o c+cobya c→2.0adp c+2.0glu L c+h c+ppi c+co2dam c, encoded by NP_217364.
- hisp c L-Histidinol phosphate + h2o c H2O H2O → pi c Phosphate + histd c L-Histidinol in the cytosol. h2o c+hisp c→histd c+pi c (EC 3.1.3.15), encoded by NP_217653 or NP_216120.
- chor c Chorismate + nh3 c Ammonia → anth c Anthranilate + pyr c Pyruvate + h2o c H2O H2O in the cytosol. chor c+nh3 c→anth c+h2o c+pyr c, encoded by YP_177615 and NP_216125.
- uppg3 c Uroporphyrinogen III + 2 amet c S-Adenosyl-L-methionine → 2 ahcys c S-Adenosyl-L-homocysteine + h c H+ + dscl c Dihydrosirohydrochlorin in the cytosol. 2.0amet c+uppg3 c→2.0ahcys c+dscl c+h c (EC 2.1.1.107), encoded by NP_216587.
- pre4 c Precorrin 4 + amet c S-Adenosyl-L-methionine → ahcys c S-Adenosyl-L-homocysteine + h c H+ + pre5 c Precorrin 5 in the cytosol. amet c+pre4 c→ahcys c+h c+pre5 c (EC 2.1.1.133), encoded by NP_216587.
- dtbt c Dethiobiotin + amet c S-Adenosyl-L-methionine + s c Sulfur → h c H+ + btn c Biotin + met L c L-Methionine + dad 5 c 5'-Deoxyadenosine in the cytosol. amet c+dtbt c+s c→btn c+dad 5 c+h c+met L c (EC 2.8.1.6), encoded by NP_216105.
- air c 5-amino-1-(5-phospho-D-ribosyl)imidazole + amet c S-Adenosyl-L-methionine → co c Carbon monoxide + for c Formate + 4a2mpmpmd c 4-Amino-2-methyl-5-phosphomethylpyrimidine + h c H+ + met L c L-Methionine + dad 5 c 5'-Deoxyadenosine in the cytosol. air c+amet c→dad 5 c+for c+h c+met L c+co c+4a2mpmpmd c, encoded by NP_214937.
- 2dmmql8 c 2-Demethylmenaquinol 8 + amet c S-Adenosyl-L-methionine → ahcys c S-Adenosyl-L-homocysteine + mql8 c Menaquinol 8 + h c H+ in the cytosol. 2dmmql8 c+amet c→ahcys c+h c+mql8 c (EC 2.1.1.163), encoded by YP_177738.
- tyr L c L-Tyrosine + nadph c Nicotinamide adenine dinucleotide phosphate - reduced + amet c S-Adenosyl-L-methionine → h c H+ + nadp c Nicotinamide adenine dinucleotide phosphate + dhgly c Dehydroglycine + met L c L-Methionine + 4crsol c P-Cresol + dad 5 c 5'-Deoxyadenosine in the cytosol. amet c+nadph c+tyr L c→4crsol c+dad 5 c+dhgly c+h c+met L c+nadp c (EC 4.1.99.19), encoded by NP_214931.
- amet c S-Adenosyl-L-methionine + copre4 c Cobalt-precorrin 4 → ahcys c S-Adenosyl-L-homocysteine + h c H+ + copre5 c Cobalt-precorrin 5 in the cytosol. amet c+copre4 c→ahcys c+h c+copre5 c (EC 2.1.1.133), encoded by NP_216587.
- dmtphllqne c Demethylphylloquinone + amet c S-Adenosyl-L-methionine → ahcys c S-Adenosyl-L-homocysteine + h c H+ + phllqne c Phylloquinone in the cytosol. amet c+dmtphllqne c→ahcys c+h c+phllqne c (EC 2.1.1.163), encoded by YP_177738.
- pre6b c Precorrin 6B + 2 amet c S-Adenosyl-L-methionine → 2 ahcys c S-Adenosyl-L-homocysteine + 2 h c H+ + co2 c CO2 CO2 + pre8 c Precorrin 8 in the cytosol. 2.0amet c+pre6b c→2.0ahcys c+co2 c+2.0h c+pre8 c (EC 2.1.1.132), encoded by NP_216588.
- imgly c Iminoglycine + h2o c H2O H2O → glx c Glyoxylate + nh4 c Ammonium in the cytosol. h2o c+imgly c→glx c+nh4 c, encoded by NP_214929.
- frdp c Farnesyl diphosphate + 5 ipdp c Isopentenyl diphosphate → 5 ppi c Diphosphate + octdp c All-trans-Octaprenyl diphosphate in the cytosol. frdp c+5.0ipdp c→octdp c+5.0ppi c (EC 2.5.1.90), encoded by NP_215504 or NP_217900 or NP_215076 or YP_177970.
- grdp c Geranyl diphosphate + 7 ipdp c Isopentenyl diphosphate → npdp c All-trans-Nonaprenyl diphosphate + 7 ppi c Diphosphate in the cytosol. grdp c+7.0ipdp c→7.0ppi c+npdp c, encoded by NP_215504 or NP_215076.
- frdp c Farnesyl diphosphate + 7 ipdp c Isopentenyl diphosphate → 7 ppi c Diphosphate + decdp c All trans Decaprenyl diphosphate in the cytosol. frdp c+7.0ipdp c→7.0ppi c+decdp c (EC 2.5.1.91), encoded by NP_215602 or NP_216877.
- cdpdhdec9eg c CDP-1,2-dihexadec-9-enoylglycerol + glyc3p c Glycerol 3-phosphate → h c H+ + cmp c CMP C9H12N3O8P + pgp161 c Phosphatidylglycerophosphate (dihexadec-9-enoyl, n-C16:1) in the cytosol. cdpdhdec9eg c+glyc3p c→cmp c+h c+pgp161 c (EC 2.7.8.5), encoded by NP_217262.
- glyc3p c Glycerol 3-phosphate + cdpdtdec7eg c CDP-1,2-ditetradec-7-enoylglycerol → h c H+ + cmp c CMP C9H12N3O8P + pgp141 c Phosphatidylglycerophosphate (ditetradec-7-enoyl, n-C14:1) in the cytosol. cdpdtdec7eg c+glyc3p c→cmp c+h c+pgp141 c, encoded by NP_217262.
- cdpdtdecg c CDP-1,2-ditetradecanoylglycerol + glyc3p c Glycerol 3-phosphate → h c H+ + cmp c CMP C9H12N3O8P + pgp140 c Phosphatidylglycerophosphate (ditetradecanoyl, n-C14:0) in the cytosol. cdpdtdecg c+glyc3p c→cmp c+h c+pgp140 c, encoded by NP_217262.
- glyc3p c Glycerol 3-phosphate + cdpdodec11eg c CDP-1,2-dioctadec-11-enoylglycerol → pgp181 c Phosphatidylglycerophosphate (dioctadec-11-enoyl, n-C18:1) + h c H+ + cmp c CMP C9H12N3O8P in the cytosol. cdpdodec11eg c+glyc3p c→cmp c+h c+pgp181 c (EC 2.7.8.5), encoded by NP_217262.
- glyc3p c Glycerol 3-phosphate + cdpdodecg c CDP-1,2-dioctadecanoylglycerol → h c H+ + cmp c CMP C9H12N3O8P + pgp180 c Phosphatidylglycerophosphate (dioctadecanoyl, n-C18:0) in the cytosol. cdpdodecg c+glyc3p c→cmp c+h c+pgp180 c (EC 2.7.8.5), encoded by NP_217262.
- ind c Indole + ser L c L-Serine ⇌ trp L c L-Tryptophan + h2o c H2O H2O in the cytosol. ser L c+ind c⇌h2o c+trp L c, encoded by NP_216128 and NP_216129.
- trp L c L-Tryptophan + atp c ATP C10H12N5O13P3 + trnatrp c TRNA(Trp) → amp c AMP C10H12N5O7P + ppi c Diphosphate + trptrna c L-Tryptophanyl-tRNA(Trp) in the cytosol. atp c+trnatrp c+trp L c→amp c+ppi c+trptrna c (EC 6.1.1.2), encoded by NP_217853.
- 3ig3p c C'-(3-Indolyl)-glycerol 3-phosphate → ind c Indole + g3p c Glyceraldehyde 3-phosphate in the cytosol. 3ig3p c→g3p c+ind c, encoded by NP_216128 and NP_216129.
- 3ig3p c C'-(3-Indolyl)-glycerol 3-phosphate → g3p c Glyceraldehyde 3-phosphate + indole c Indole in the cytosol. 3ig3p c→g3p c+indole c (EC 4.1.2.8, 4.2.1.20), encoded by NP_216128 and NP_216129.
- indole c Indole + ser L c L-Serine → trp L c L-Tryptophan + h2o c H2O H2O in the cytosol. indole c+ser L c→h2o c+trp L c (EC 4.2.1.122, 4.2.1.20), encoded by NP_216128 and NP_216129.
- skm c Shikimate + atp c ATP C10H12N5O13P3 → adp c ADP C10H12N5O10P2 + h c H+ + skm5p c Shikimate 5-phosphate in the cytosol. atp c+skm c→adp c+h c+skm5p c (EC 2.7.1.71), encoded by NP_217055.
- nadph c Nicotinamide adenine dinucleotide phosphate - reduced + 2mecdp c 2-C-methyl-D-erythritol 2,4-cyclodiphosphate → nadp c Nicotinamide adenine dinucleotide phosphate + h2mb4p c 1-hydroxy-2-methyl-2-(E)-butenyl 4-diphosphate + h2o c H2O H2O in the cytosol. 2mecdp c+nadph c→h2mb4p c+h2o c+nadp c, encoded by NP_217384.
- nadph c Nicotinamide adenine dinucleotide phosphate - reduced + selcys c Selenocysteine → nadp c Nicotinamide adenine dinucleotide phosphate + seln c Selenide + ala L c L-Alanine in the cytosol. nadph c+selcys c→ala L c+nadp c+seln c, encoded by NP_215980.
- nadph c Nicotinamide adenine dinucleotide phosphate - reduced + fol c Folate → nadp c Nicotinamide adenine dinucleotide phosphate + dhf c 7,8-Dihydrofolate in the cytosol. nadph c+fol c→dhf c+nadp c (EC 1.5.1.3), encoded by NP_217279.
- phitcoa c E-Phenylitaconyl-CoA + h2o c H2O H2O ⇌ hmpscoa c (Hydroxymethylphenyl)succinyl-CoA in the cytosol. h2o c+phitcoa c⇌hmpscoa c, encoded by NP_215988 or NP_215586 or NP_218033 or NP_217347 or NP_214736 or NP_218291 or NP_217195.
- ura c Uracil + prpp c 5-Phospho-alpha-D-ribose 1-diphosphate → ppi c Diphosphate + ump c UMP C9H11N2O9P in the cytosol. prpp c+ura c→ppi c+ump c (EC 2.4.2.9), encoded by NP_215895 or NP_217826.
- s7p c Sedoheptulose 7-phosphate → gmhep7p c D-Glycero-D-manno-heptose 7-phosphate in the cytosol. s7p c→gmhep7p c (EC 5.3.1.28), encoded by NP_214627.
- s7p c Sedoheptulose 7-phosphate + atp c ATP C10H12N5O13P3 → adp c ADP C10H12N5O10P2 + h c H+ + s17bp c Sedoheptulose 1,7-bisphosphate in the cytosol. atp c+s7p c→adp c+h c+s17bp c (EC 2.7.1.11), encoded by NP_217526.
- s17bp c Sedoheptulose 1,7-bisphosphate + h2o c H2O H2O → pi c Phosphate + s7p c Sedoheptulose 7-phosphate in the cytosol. h2o c+s17bp c→pi c+s7p c (EC 3.1.3.11, 3.1.3.37), encoded by NP_215615.
- pheme c Protoheme C34H30FeN4O4 + frdp c Farnesyl diphosphate + h2o c H2O H2O → hemeO c Heme O C49H56FeN4O5 + ppi c Diphosphate in the cytosol. frdp c+h2o c+pheme c→hemeO c+ppi c, encoded by NP_215967.
- 4gudbd_c_4 Guanidinobutanamide C5H13N4O + h2o c H2O H2O → h c H+ + 4gudbutn_c_4 Guanidinobutanoate C5H11N3O2 + nh3 c Ammonia in the cytosol. h2o c+4gudbd c→h c+4gudbutn c+nh3 c, encoded by NP_217404 or NP_216879 or NP_217892 or NP_215779.
- malttrtre c Maltotriosyltrehalose + h2o c H2O H2O → malttr c Maltotriose C18H32O16 + tre c Trehalose in the cytosol. h2o c+malttrtre c→malttr c+tre c, encoded by YP_177819.
- hdcoa c Hexadecenoyl-CoA (n-C16:1CoA) → hdd2coa c Trans-Hexadec-2-enoyl-CoA in the cytosol. hdcoa c→hdd2coa c (EC 5.3.3.8), encoded by NP_215988 or NP_215420 or NP_215486 or NP_218033 or NP_214736 or NP_218291 or NP_217555 or NP_217195 or NP_217002 or NP_215586 or NP_215658 or NP_215062 or NP_215657 or YP_177745 or NP_218067.
- 23dhmb c (R)-2,3-Dihydroxy-3-methylbutanoate → 3mob c 3-Methyl-2-oxobutanoate + h2o c H2O H2O in the cytosol. 23dhmb c→3mob c+h2o c (EC 4.2.1.9), encoded by NP_214703.
- 2 ggdp c Geranylgeranyl diphosphate C20H33O7P2 → prephytedp c Prephytoene diphosphate + ppi c Diphosphate in the cytosol. 2.0ggdp c→ppi c+prephytedp c (EC 2.5.1.32, 2.5.1.99), encoded by NP_217914.
- prephytedp c Prephytoene diphosphate → ppi c Diphosphate + phyto c All-trans-Phytoene in the cytosol. prephytedp c→ppi c+phyto c, encoded by NP_217914.
- prephytedp c Prephytoene diphosphate → phytoe c All-trans-Phytoene + ppi c Diphosphate in the cytosol. prephytedp c→ppi c+phytoe c, encoded by NP_217914.
- didp c DIDP; 2'-deoxyinosine-5'-diphosphate(3-) + atp c ATP C10H12N5O13P3 ⇌ ditp c DITP(4-) + adp c ADP C10H12N5O10P2 in the cytosol. atp c+didp c⇌adp c+ditp c (EC 2.7.4.6), encoded by NP_216961.
- ditp c DITP(4-) + h2o c H2O H2O → h c H+ + dimp c DIMP C10H12N4O7P + ppi c Diphosphate in the cytosol. ditp c+h2o c→dimp c+h c+ppi c (EC 3.6.1.66), encoded by NP_215857.
- udpsq c UDP-6-sulfoquinovose + 12dgr160 c 1,2-Diacyl-sn-glycerol (dihexadecanoyl, n-C16:0) + h2o c H2O H2O → h c H+ + udp c UDP C9H11N2O12P2 + sqdg160 c Sulfoquinovosyldiacylglycerol (n-C16 0) in the cytosol. 12dgr160 c+h2o c+udpsq c→h c+udp c+sqdg160 c, encoded by NP_215071.
- trnaval c TRNA(Val) + val L c L-Valine + atp c ATP C10H12N5O13P3 → amp c AMP C10H12N5O7P + valtrna c L-Valyl-tRNA(Val) + ppi c Diphosphate in the cytosol. atp c+trnaval c+val L c→amp c+ppi c+valtrna c (EC 6.1.1.9), encoded by NP_216964.
- r1p c Alpha-D-Ribose 1-phosphate ⇌ r5p c Alpha-D-Ribose 5-phosphate in the cytosol. r1p c⇌r5p c (EC 5.4.2.7, 5.4.2.2), encoded by NP_217774 or NP_217825 or NP_217584 or NP_217958.
- r5p c Alpha-D-Ribose 5-phosphate ⇌ ru5p D c D-Ribulose 5-phosphate in the cytosol. r5p c⇌ru5p D c (EC 5.3.1.6), encoded by YP_177884.
- ru5p D c D-Ribulose 5-phosphate → for c Formate + h c H+ + db4p c 3,4-dihydroxy-2-butanone 4-phosphate in the cytosol. ru5p D c→db4p c+for c+h c (EC 4.1.99.12), encoded by YP_177851 or NP_215931.
- db4p c 3,4-dihydroxy-2-butanone 4-phosphate + 4r5au c 4-(1-D-Ribitylamino)-5-aminouracil → pi c Phosphate + dmlz c 6,7-Dimethyl-8-(1-D-ribityl)lumazine + 2 h2o c H2O H2O in the cytosol. 4r5au c+db4p c→dmlz c+2.0h2o c+pi c (EC 2.5.1.78, 2.5.1.9), encoded by NP_215928 and NP_215932.
- 2 dmlz c 6,7-Dimethyl-8-(1-D-ribityl)lumazine → ribflv c Riboflavin C17H20N4O6 + 4r5au c 4-(1-D-Ribitylamino)-5-aminouracil in the cytosol. 2.0dmlz c→4r5au c+ribflv c (EC 2.5.1.9), encoded by NP_215928 and NP_215932.
- ribflv c Riboflavin C17H20N4O6 + atp c ATP C10H12N5O13P3 → adp c ADP C10H12N5O10P2 + h c H+ + fmn c FMN C17H19N4O9P in the cytosol. atp c+ribflv c→adp c+fmn c+h c (EC 2.7.1.26), encoded by NP_217302.
- ru5p D c D-Ribulose 5-phosphate ⇌ xu5p D c D-Xylulose 5-phosphate in the cytosol. ru5p D c⇌xu5p D c (EC 5.1.3.1), encoded by NP_215924.
- atp c ATP C10H12N5O13P3 + tag6p D c D-Tagatose 6-phosphate → adp c ADP C10H12N5O10P2 + h c H+ + tagdp D c D-Tagatose 1,6-biphosphate in the cytosol. atp c+tag6p D c→adp c+h c+tagdp D c (EC 2.7.1.11, 2.7.1.144, 2.7.1.56), encoded by NP_217526.
- amp c AMP C10H12N5O7P + gtp c GTP C10H12N5O14P3 ⇌ adp c ADP C10H12N5O10P2 + gdp c GDP C10H12N5O11P2 in the cytosol. amp c+gtp c⇌adp c+gdp c (EC 2.7.4.4, 2.7.4.10), encoded by NP_215247.
- 4abz c 4-Aminobenzoate + 2ahhmd c 2 Amino 4 hydroxy 6 hydroxymethyl 7 8 dihydropteridine diphosphate C7H8N5O8P2 → dhpt c Dihydropteroate + ppi c Diphosphate in the cytosol. 4abz c+2ahhmd c→dhpt c+ppi c (EC 2.5.1.15), encoded by NP_215723 or YP_177997.
- glc D c D-Glucose + atp c ATP C10H12N5O13P3 → adp c ADP C10H12N5O10P2 + h c H+ + g6p c D-Glucose 6-phosphate in the cytosol. atp c+glc D c→adp c+g6p c+h c (EC 2.7.1.2, 2.7.1.1), encoded by NP_215164.
- xtp c XTP + h2o c H2O H2O → h c H+ + ppi c Diphosphate + xmp c Xanthosine 5'-phosphate in the cytosol. h2o c+xtp c→h c+ppi c+xmp c (EC 3.6.1.66), encoded by NP_215857.
- trnatyr c TRNA(Tyr) + tyr L c L-Tyrosine + atp c ATP C10H12N5O13P3 → amp c AMP C10H12N5O7P + tyrtrna c L-Tyrosyl-tRNA(Tyr) + ppi c Diphosphate in the cytosol. atp c+trnatyr c+tyr L c→amp c+ppi c+tyrtrna c (EC 6.1.1.1), encoded by NP_216205.
- udcpdp p Undecaprenyl diphosphate + h2o p H2O H2O → h p H+ + udcpp p Undecaprenyl phosphate + pi p Phosphate in the periplasm. h2o p+udcpdp p→h p+pi p+udcpp p, encoded by NP_216652.
- 12dgr161 c 1,2-Diacyl-sn-glycerol (dihexadec-9-enoyl, n-C16:1) + udpsq c UDP-6-sulfoquinovose + h2o c H2O H2O → h c H+ + sqdg161 c Sulfoquinovosyldiacylglycerol (n-C16 1) + udp c UDP C9H11N2O12P2 in the cytosol. 12dgr161 c+h2o c+udpsq c→h c+udp c+sqdg161 c, encoded by NP_215071.
- dtdp c DTDP C10H13N2O11P2 + atp c ATP C10H12N5O13P3 ⇌ adp c ADP C10H12N5O10P2 + dttp c DTTP C10H13N2O14P3 in the cytosol. atp c+dtdp c⇌adp c+dttp c (EC 2.7.4.6), encoded by NP_216961.
- 25dhpp c 2 5 Diamino 6 hydroxy 4 5 phosphoribosylamino pyrimidine C9H14N5O8P + h2o c H2O H2O → h c H+ + 5apru c 5-Amino-6-(5'-phosphoribosylamino)uracil + nh3 c Ammonia in the cytosol. h2o c+25dhpp c→5apru c+h c+nh3 c, encoded by NP_215925.
- h2o c H2O H2O + gtp c GTP C10H12N5O14P3 → for c Formate + h c H+ + ahdt c 2-Amino-4-hydroxy-6-(erythro-1,2,3-trihydroxypropyl)dihydropteridine triphosphate in the cytosol. gtp c+h2o c→ahdt c+for c+h c (EC 3.5.4.16), encoded by NP_218126.
- ahdt c 2-Amino-4-hydroxy-6-(erythro-1,2,3-trihydroxypropyl)dihydropteridine triphosphate + h2o c H2O H2O → h c H+ + ppi c Diphosphate + dhpmp c Dihydroneopterin monophosphate in the cytosol. ahdt c+h2o c→dhpmp c+h c+ppi c (EC 3.6.1.67), encoded by NP_216513.
- h2o c H2O H2O + dhpmp c Dihydroneopterin monophosphate → pi c Phosphate + dhnpt c Dihydroneopterin in the cytosol. dhpmp c+h2o c→dhnpt c+pi c, encoded by NP_216513.
- murein5p5p5p p Three linked disacharide pentapeptide murein units (uncrosslinked, middle of chain) → 2 ala D p D-Alanine + murein5px4px4p p Three disacharide linked murein units (pentapeptide crosslinked tetrapeptide (A2pm->D-ala) tetrapeptide corsslinked tetrapeptide (A2pm->D-ala)) (middle of chain) in the periplasm. murein5p5p5p p→2.0ala D p+murein5px4px4p p, encoded by NP_216679.
- malttre c Maltosyltrehalose + h2o c H2O H2O → tre c Trehalose + malt c Maltose C12H22O11 in the cytosol. h2o c+malttre c→malt c+tre c, encoded by YP_177819.
- asp L c L-Aspartate → fum c Fumarate + nh4 c Ammonium in the cytosol. asp L c→fum c+nh4 c (EC 4.3.1.1), encoded by NP_215614.
- udpsq c UDP-6-sulfoquinovose + 12dgr184 6 9 12 15 c 1,2-Diacyl-sn-glycerol (dioctadec-6-9-12-15-tetraenoyl, n-C18 4) + h2o c H2O H2O → h c H+ + sqdg184 6 9 12 15 c Sulfoquinovosyldiacylglycerol (n-C18 4) + udp c UDP C9H11N2O12P2 in the cytosol. h2o c+12dgr184 6 9 12 15 c+udpsq c→h c+udp c+sqdg184 6 9 12 15 c, encoded by NP_215071.
- gdp c GDP C10H12N5O11P2 + atp c ATP C10H12N5O13P3 ⇌ adp c ADP C10H12N5O10P2 + gtp c GTP C10H12N5O14P3 in the cytosol. atp c+gdp c⇌adp c+gtp c (EC 2.7.4.6), encoded by NP_216961.
- mi3p D c 1D-myo-Inositol 3-phosphate + h2o c H2O H2O → pi c Phosphate + inost c Myo-Inositol in the cytosol. h2o c+mi3p D c→inost c+pi c (EC 3.1.3.25), encoded by NP_217653 or NP_216120.
- asp L c L-Aspartate + h2o c H2O H2O + o2 c O2 O2 → h2o2 c Hydrogen peroxide + h c H+ + oaa c Oxaloacetate + nh3 c Ammonia in the cytosol. asp L c+h2o c+o2 c→h c+h2o2 c+oaa c+nh3 c, encoded by NP_214762 or NP_216111 or NP_217835 or NP_216068.
- odecoa c Octadecenoyl-CoA (n-C18:1CoA) → od2coa c Trans-Octadec-2-enoyl-CoA in the cytosol. odecoa c→od2coa c (EC 5.3.3.8), encoded by NP_215988 or NP_215420 or NP_215486 or NP_218033 or NP_214736 or NP_218291 or NP_217555 or NP_217195 or NP_217002 or NP_215586 or NP_215658 or NP_215062 or NP_215657 or YP_177745 or NP_218067.
- man c D-Mannose + atp c ATP C10H12N5O13P3 → adp c ADP C10H12N5O10P2 + h c H+ + man6p c D-Mannose 6-phosphate in the cytosol. atp c+man c→adp c+h c+man6p c (EC 2.7.1.1, 2.7.1.7), encoded by NP_215164.
- man1p c D-Mannose 1-phosphate ⇌ man6p c D-Mannose 6-phosphate in the cytosol. man1p c⇌man6p c (EC 5.4.2.8), encoded by NP_217774 or NP_217825 or NP_217584 or NP_217958.
- udpsq c UDP-6-sulfoquinovose + 12dgr182 9 12 c 1,2-Diacyl-sn-glycerol (dioctadec-9-12-dienoyl, n-C18 2) + h2o c H2O H2O → h c H+ + sqdg182 9 12 c Sulfoquinovosyldiacylglycerol (n-C18 2) + udp c UDP C9H11N2O12P2 in the cytosol. h2o c+12dgr182 9 12 c+udpsq c→h c+udp c+sqdg182 9 12 c, encoded by NP_215071.
- murein5p5p p Two linked disacharide pentapeptide murein units (uncrosslinked, middle of chain) → ala D p D-Alanine + murein5px4p p Two disacharide linked murein units, pentapeptide crosslinked tetrapeptide (A2pm->D-ala) (middle of chain) in the periplasm. murein5p5p p→ala D p+murein5px4p p, encoded by NP_216679.
- trnaasp c TRNA(Asp) + asp L c L-Aspartate + atp c ATP C10H12N5O13P3 → amp c AMP C10H12N5O7P + asptrna c L-Aspartyl-tRNA(Asp) + ppi c Diphosphate in the cytosol. asp L c+atp c+trnaasp c→amp c+asptrna c+ppi c (EC 6.1.1.12, 6.1.1.23), encoded by NP_217088.
- cyst L c L-Cystathionine + h2o c H2O H2O → hcys L c L-Homocysteine + pyr c Pyruvate + nh4 c Ammonium in the cytosol. cyst L c+h2o c→hcys L c+nh4 c+pyr c (EC 4.4.1.8), encoded by NP_214905 or NP_215595 or NP_217857.
- 6hmhptpp c 6-hydroxymethyl-dihydropterin pyrophosphate + 4abz c 4-Aminobenzoate → dhpt c Dihydropteroate + ppi c Diphosphate in the cytosol. 4abz c+6hmhptpp c→dhpt c+ppi c (EC 2.5.1.15), encoded by NP_215723 or YP_177997.
- h2o c H2O H2O + gtp c GTP C10H12N5O14P3 → pi c Phosphate + gdp c GDP C10H12N5O11P2 + h c H+ in the cytosol. gtp c+h2o c→gdp c+h c+pi c (EC 3.6.1.15, 3.6.1.5, 3.6.5.6, 3.6.5.5, 3.6.5.4, 3.6.5.3, 3.6.5.2, 3.6.5.1), encoded by NP_214634 and YP_177746 and NP_215857 and NP_215199.
- 2mcacn c Cis-2-Methylaconitate + h2o c H2O H2O → micit c Methylisocitrate in the cytosol. 2mcacn c+h2o c→micit c (EC 4.2.1.99), encoded by NP_215991.
- udpsq c UDP-6-sulfoquinovose + 12dgr183 6 9 12 c 1,2-Diacyl-sn-glycerol (dioctadec-6-9-12-trienoyl, n-C18 3) + h2o c H2O H2O → h c H+ + sqdg183 6 9 12 c Sulfoquinovosyldiacylglycerol (n-C18 3) + udp c UDP C9H11N2O12P2 in the cytosol. h2o c+12dgr183 6 9 12 c+udpsq c→h c+udp c+sqdg183 6 9 12 c, encoded by NP_215071.
- fpram c 2-(Formamido)-N1-(5-phospho-D-ribosyl)acetamidine + atp c ATP C10H12N5O13P3 → pi c Phosphate + adp c ADP C10H12N5O10P2 + 2 h c H+ + air c 5-amino-1-(5-phospho-D-ribosyl)imidazole in the cytosol. atp c+fpram c→adp c+air c+2.0h c+pi c (EC 6.3.3.1), encoded by NP_215324.
- air c 5-amino-1-(5-phospho-D-ribosyl)imidazole → pi c Phosphate + for c Formate + 5hbzid c 5-hydroxybenzimidazole + nh4 c Ammonium in the cytosol. air c→for c+nh4 c+pi c+5hbzid c, encoded by NP_214937.
- amp c AMP C10H12N5O7P + atp c ATP C10H12N5O13P3 ⇌ 2 adp c ADP C10H12N5O10P2 in the cytosol. amp c+atp c⇌2.0adp c (EC 2.7.4.3), encoded by NP_215247.
- 3c2hmp c 3-Carboxy-2-hydroxy-4-methylpentanoate ⇌ 2ippm c 2-Isopropylmaleate + h2o c H2O H2O in the cytosol. 3c2hmp c⇌2ippm c+h2o c (EC 4.2.1.33), encoded by NP_217504 and NP_217503.
- 2ippm c 2-Isopropylmaleate + h2o c H2O H2O ⇌ 3c3hmp c 3-Carboxy-3-hydroxy-4-methylpentanoate in the cytosol. 2ippm c+h2o c⇌3c3hmp c (EC 4.2.1.33), encoded by NP_217504 and NP_217503.
- nmn c NMN C11H14N2O8P + h2o c H2O H2O → nicrnt c Nicotinate D-ribonucleotide + nh4 c Ammonium in the cytosol. h2o c+nmn c→nh4 c+nicrnt c (EC 3.5.1.42), encoded by NP_216417.
- o2 c O2 O2 + caro c Beta-Carotene → echin c Echinenone + h2o c H2O H2O in the cytosol. o2 c+caro c→h2o c+echin c, encoded by NP_218346 or NP_215948.
- atp c ATP C10H12N5O13P3 + gtp c GTP C10H12N5O14P3 → amp c AMP C10H12N5O7P + gdptp c Guanosine 3'-diphosphate 5'-triphosphate + h c H+ in the cytosol. atp c+gtp c→amp c+gdptp c+h c (EC 2.7.6.5), encoded by NP_217099.
- prfp c 1-(5-Phosphoribosyl)-5-[(5-phosphoribosylamino)methylideneamino]imidazole-4-carboxamide ⇌ prlp c 5-[(5-phospho-1-deoxyribulos-1-ylamino)methylideneamino]-1-(5-phosphoribosyl)imidazole-4-carboxamide in the cytosol. prfp c⇌prlp c (EC 5.3.1.16), encoded by NP_216119.
- iad_c_Indole 3 acetamide C10H10N2O + h2o c H2O H2O → h c H+ + ind3ac c Indole 3 acetate C10H8NO2 + nh3 c Ammonia in the cytosol. h2o c+iad c→h c+ind3ac c+nh3 c, encoded by NP_217404 or NP_216879 or NP_217892 or NP_215779.
- murein5p5p p Two linked disacharide pentapeptide murein units (uncrosslinked, middle of chain) → alaala p D-Alanyl-D-alanine + murein5px3p p Two disacharide linked murein units, pentapeptide corsslinked tripeptide (A2pm->A2pm) (middle of chain) in the periplasm. murein5p5p p→alaala p+murein5px3p p, encoded by NP_216679.
- murein5px3p p Two disacharide linked murein units, pentapeptide corsslinked tripeptide (A2pm->A2pm) (middle of chain) + h2o p H2O H2O → murein5p3p p Two linked disacharide pentapeptide and tripeptide murein units (uncrosslinked, middle of chain) in the periplasm. h2o p+murein5px3p p→murein5p3p p, encoded by NP_217298.
- maltpttre c Maltopentaosyltrehalose + h2o c H2O H2O → tre c Trehalose + maltpt c Maltopentaose in the cytosol. h2o c+maltpttre c→maltpt c+tre c, encoded by YP_177819.
- imp c IMP C10H11N4O8P + asp L c L-Aspartate + gtp c GTP C10H12N5O14P3 → pi c Phosphate + gdp c GDP C10H12N5O11P2 + 2 h c H+ + dcamp c N6-(1,2-Dicarboxyethyl)-AMP in the cytosol. asp L c+gtp c+imp c→dcamp c+gdp c+2.0h c+pi c (EC 6.3.4.4), encoded by NP_214871.
- mmcoa R c (R)-Methylmalonyl-CoA ⇌ mmcoa S c (S)-Methylmalonyl-CoA in the cytosol. mmcoa R c⇌mmcoa S c (EC 5.1.99.1), encoded by YP_177643.
- 5oxpro c 5-Oxoproline + atp c ATP C10H12N5O13P3 + 2 h2o c H2O H2O → pi c Phosphate + adp c ADP C10H12N5O10P2 + h c H+ + glu L c L-Glutamate in the cytosol. atp c+2.0h2o c+5oxpro c→adp c+glu L c+h c+pi c (EC 3.5.2.9), encoded by NP_214780.
- udpsq c UDP-6-sulfoquinovose + 12dgr181 c 1,2-Diacyl-sn-glycerol (dioctadec-11-enoyl, n-C18:1) + h2o c H2O H2O → h c H+ + sqdg181 c Sulfoquinovosyldiacylglycerol (n-C18 1) + udp c UDP C9H11N2O12P2 in the cytosol. 12dgr181 c+h2o c+udpsq c→h c+udp c+sqdg181 c, encoded by NP_215071.
- trnaser c TRNA(Ser) + ser L c L-Serine + atp c ATP C10H12N5O13P3 → amp c AMP C10H12N5O7P + sertrna c L-Seryl-tRNA(Ser) + ppi c Diphosphate in the cytosol. atp c+ser L c+trnaser c→amp c+ppi c+sertrna c (EC 6.1.1.11), encoded by NP_218351.
- h2o c H2O H2O + gtp c GTP C10H12N5O14P3 → ppi c Diphosphate + cpmp c Cyclic pyranopterin monophosphate in the cytosol. gtp c+h2o c→cpmp c+ppi c (EC 4.1.99.18), encoded by NP_215379 and NP_217841 and NP_215384 and YP_177925 and YP_177927.
- 12dgr183 9 12 15 c 1,2-Diacyl-sn-glycerol (dioctadec-9-12-15-trienoyl, n-C18 3) + udpsq c UDP-6-sulfoquinovose + h2o c H2O H2O → h c H+ + udp c UDP C9H11N2O12P2 + sqdg183 9 12 15 c Sulfoquinovosyldiacylglycerol (n-C18 3) in the cytosol. h2o c+12dgr183 9 12 15 c+udpsq c→h c+udp c+sqdg183 9 12 15 c, encoded by NP_215071.
- trnaphe c TRNA(Phe) + phe L c L-Phenylalanine + atp c ATP C10H12N5O13P3 → amp c AMP C10H12N5O7P + phetrna c L-Phenylalanyl-tRNA(Phe) + ppi c Diphosphate in the cytosol. atp c+phe L c+trnaphe c→amp c+phetrna c+ppi c (EC 6.1.1.20), encoded by NP_216166 and NP_216165.
- adprib c ADPribose C15H21N5O14P2 + h2o c H2O H2O → amp c AMP C10H12N5O7P + r5p c Alpha-D-Ribose 5-phosphate + 2 h c H+ in the cytosol. adprib c+h2o c→amp c+2.0h c+r5p c (EC 3.6.1.13), encoded by NP_216216.
- udpsq c UDP-6-sulfoquinovose + 12dgr180 c 1,2-Diacyl-sn-glycerol (dioctadecanoyl, n-C18:0) + h2o c H2O H2O → h c H+ + udp c UDP C9H11N2O12P2 + sqdg180 c Sulfoquinovosyldiacylglycerol (n-C18 0) in the cytosol. 12dgr180 c+h2o c+udpsq c→h c+udp c+sqdg180 c, encoded by NP_215071.
- 3 h2o c H2O H2O + gtp c GTP C10H12N5O14P3 → for c Formate + 2 h c H+ + ppi c Diphosphate + 25drapp c 2,5-Diamino-6-(ribosylamino)-4-(3H)-pyrimidinone 5'-phosphate in the cytosol. gtp c+3.0h2o c→25drapp c+for c+2.0h c+ppi c (EC 3.5.4.25), encoded by YP_177851 or NP_215931.
- 2mm c 2-Methylmaleate + h2o c H2O H2O → 2mm R c (R)-2-Methylmalate in the cytosol. h2o c+2mm c→2mm R c, encoded by NP_217504 and NP_217503.
- uamr c UDP-N-acetylmuramate + LalaDgluMdap c L-alanine-D-glutamate-meso-2,6-diaminoheptanedioate + atp c ATP C10H12N5O13P3 → pi c Phosphate + adp c ADP C10H12N5O10P2 + h c H+ + ugmd c UDP-N-acetylmuramoyl-L-alanyl-D-gamma-glutamyl-meso-2,6-diaminopimelate in the cytosol. LalaDgluMdap c+atp c+uamr c→adp c+h c+pi c+ugmd c, encoded by NP_216668.
- tdecoa c Tetradecenoyl-CoA (n-C14:1CoA) → td2coa c Trans-Tetradec-2-enoyl-CoA in the cytosol. tdecoa c→td2coa c (EC 5.3.3.8), encoded by NP_215988 or NP_215420 or NP_215486 or NP_218033 or NP_214736 or NP_218291 or NP_217555 or NP_217195 or NP_217002 or NP_215586 or NP_215658 or NP_215062 or NP_215657 or YP_177745 or NP_218067.
- gdp c GDP C10H12N5O11P2 + atp c ATP C10H12N5O13P3 → amp c AMP C10H12N5O7P + ppgpp c Guanosine 3',5'-bis(diphosphate) + h c H+ in the cytosol. atp c+gdp c→amp c+h c+ppgpp c (EC 2.7.6.5), encoded by NP_217099.
- acorn c N2-Acetyl-L-ornithine + h2o c H2O H2O → ac c Acetate + orn c Ornithine in the cytosol. acorn c+h2o c→ac c+orn c (EC 3.5.1.14, 3.5.1.16), encoded by YP_177955.
- 2dr5p c 2-Deoxy-D-ribose 5-phosphate → acald c Acetaldehyde + g3p c Glyceraldehyde 3-phosphate in the cytosol. 2dr5p c→acald c+g3p c (EC 4.1.2.4), encoded by NP_214992.
- ser L c L-Serine → pyr c Pyruvate + nh4 c Ammonium in the cytosol. ser L c→nh4 c+pyr c (EC 4.3.1.15, 4.3.1.19, 4.3.1.17), encoded by NP_216075.
- maltttrtre c Maltotetraosyltrehalose + h2o c H2O H2O → maltttr c Maltotetraose + tre c Trehalose in the cytosol. h2o c+maltttrtre c→maltttr c+tre c, encoded by YP_177819.
- ncam c Nicotinamide + h2o c H2O H2O → nac c Nicotinate + nh4 c Ammonium in the cytosol. h2o c+ncam c→nac c+nh4 c (EC 3.5.1.19), encoded by NP_216559.
- pad_c_2 Phenylacetamide C8H9NO + h2o c H2O H2O → h c H+ + pac c Phenylacetic acid + nh3 c Ammonia in the cytosol. h2o c+pad c→h c+pac c+nh3 c, encoded by NP_217404 or NP_216879 or NP_217892 or NP_215779.
- 2dda7p c 2-Dehydro-3-deoxy-D-arabino-heptonate 7-phosphate → pi c Phosphate + 3dhq c 3-Dehydroquinate in the cytosol. 2dda7p c→3dhq c+pi c (EC 4.2.3.4), encoded by NP_217054.
- 3dhq c 3-Dehydroquinate → 3dhsk c 3-Dehydroshikimate + h2o c H2O H2O in the cytosol. 3dhq c→3dhsk c+h2o c (EC 4.2.1.10), encoded by NP_217053.
- udpsq c UDP-6-sulfoquinovose + 12dgr160 c 1,2-Diacyl-sn-glycerol (dihexadecanoyl, n-C16:0) → h c H+ + udp c UDP C9H11N2O12P2 + sqdg160 c Sulfoquinovosyldiacylglycerol (n-C16 0) in the cytosol. 12dgr160 c+udpsq c→h c+udp c+sqdg160 c, encoded by NP_215071.
- adp c ADP C10H12N5O10P2 + ppap c Propanoyl phosphate ⇌ ppa c Propionate (n-C3:0) + atp c ATP C10H12N5O13P3 in the cytosol. adp c+ppap c⇌atp c+ppa c (EC 2.7.2.15), encoded by NP_214923.
- leu L c L-Leucine + trnaleu c TRNA(Leu) + atp c ATP C10H12N5O13P3 → amp c AMP C10H12N5O7P + leutrna c L-Leucyl-tRNA(Leu) + ppi c Diphosphate in the cytosol. atp c+leu L c+trnaleu c→amp c+leutrna c+ppi c (EC 6.1.1.4), encoded by NP_214555.
- murein3px3p p Two disacharide linked murein units, tripeptide crosslinked tripeptide (A2pm->A2pm) (middle of chain) + h2o p H2O H2O → murein3p3p p Two linked disacharide tripeptide murein units (uncrosslinked, middle of chain) in the periplasm. h2o p+murein3px3p p→murein3p3p p, encoded by NP_217298.
- asp L c L-Aspartate + o2 c O2 O2 → h2o2 c Hydrogen peroxide + h c H+ + iasp c Iminoaspartate in the cytosol. asp L c+o2 c→h c+h2o2 c+iasp c (EC 1.4.3.16), encoded by NP_214762 or NP_216111 or NP_217835 or NP_216068.
- udpsq c UDP-6-sulfoquinovose + 12dgr1619Z160 c 1,2-Diacyl-sn-glycerol(16:1(9Z)/16:0) → sqdg1619Z160 c Sulfoquinovosyl diacylglycerol(16:1(9Z)/16:0) + h c H+ + udp c UDP C9H11N2O12P2 in the cytosol. udpsq c+12dgr1619Z160 c→h c+udp c+sqdg1619Z160 c, encoded by NP_215071.
- fru c D-Fructose + atp c ATP C10H12N5O13P3 → adp c ADP C10H12N5O10P2 + h c H+ + f6p c D-Fructose 6-phosphate in the cytosol. atp c+fru c→adp c+f6p c+h c (EC 2.7.1.1, 2.7.1.4), encoded by NP_215164.
- uamr c UDP-N-acetylmuramate + LalaDgluMdapDala c L-alanine-D-glutamate-meso-2,6-diaminoheptanedioate-D-alanine + atp c ATP C10H12N5O13P3 → pi c Phosphate + adp c ADP C10H12N5O10P2 + h c H+ + um4p c UDP-N-acetylmuramoyl-L-alanyl-D-gamma-glutamyl-meso-2,6-diaminopimelate-D-alanine in the cytosol. LalaDgluMdapDala c+atp c+uamr c→adp c+h c+pi c+um4p c, encoded by NP_216668.
- 2mm c 2-Methylmaleate + h2o c H2O H2O ⇌ e3mmal c D-erythro-3-Methylmalate in the cytosol. h2o c+2mm c⇌e3mmal c, encoded by NP_217504 and NP_217503.
- 26dap LL c LL-2,6-Diaminoheptanedioate ⇌ 26dap M c Meso-2,6-Diaminoheptanedioate in the cytosol. 26dap LL c⇌26dap M c (EC 5.1.1.7), encoded by NP_217242.
- udcpp c Undecaprenyl phosphate + udpLa4fn c Uridine 5''-diphospho-{beta}-4-deoxy-4-formamido-L-arabinose → uLa4fn c Undecaprenyl phosphate-4-amino-4-formyl-L-arabinose + udp c UDP C9H11N2O12P2 in the cytosol. udcpp c+udpLa4fn c→uLa4fn c+udp c, encoded by NP_216016.
- thr L c L-Threonine → 2obut c 2-Oxobutanoate + nh4 c Ammonium in the cytosol. thr L c→2obut c+nh4 c (EC 4.3.1.19), encoded by NP_216075.
- 4 ppbng c Porphobilinogen + h2o c H2O H2O → 4 h c H+ + hmbil c Hydroxymethylbilane + 4 nh3 c Ammonia in the cytosol. h2o c+4.0ppbng c→4.0h c+hmbil c+4.0nh3 c, encoded by NP_215024.
- uaagmda c Undecaprenyl-diphospho-N-acetylmuramoyl-(N-acetylglucosamine)-L-ala-D-glu-meso-2,6-diaminopimeloyl-D-ala-D-ala → h c H+ + e11 c Peptidoglycan + udcpdp c Undecaprenyl diphosphate in the cytosol. uaagmda c→h c+udcpdp c+e11 c, encoded by NP_216679.
- thr L c L-Threonine + atp c ATP C10H12N5O13P3 + trnathr c TRNA(Thr) → amp c AMP C10H12N5O7P + ppi c Diphosphate + thrtrna c L-Threonyl-tRNA(Thr) in the cytosol. atp c+thr L c+trnathr c→amp c+ppi c+thrtrna c (EC 6.1.1.3), encoded by NP_217130.
- phom c O-Phospho-L-homoserine + h2o c H2O H2O → pi c Phosphate + thr L c L-Threonine in the cytosol. h2o c+phom c→pi c+thr L c (EC 4.2.3.1), encoded by NP_215811.
- pnto R c (R)-Pantothenate + atp c ATP C10H12N5O13P3 → adp c ADP C10H12N5O10P2 + h c H+ + 4ppan c D-4'-Phosphopantothenate in the cytosol. atp c+pnto R c→4ppan c+adp c+h c (EC 2.7.1.33), encoded by NP_218117.
- 4 ppbng c Porphobilinogen + h2o c H2O H2O → hmbil c Hydroxymethylbilane + 4 nh4 c Ammonium in the cytosol. h2o c+4.0ppbng c→hmbil c+4.0nh4 c (EC 4.3.1.8, 2.5.1.61), encoded by NP_215024.